Fatty acid elongation in an organism or community that the file does not name
Subsystem of Genome-scale model of Yarrowia lipolytica (edkerk/YarrowiaLipolytica-GEM), a genome-scale metabolic model of an organism or community that the file does not name. It holds 34 reactions.

reaction | equation | compartment | EC | gene rule | PMID
fatty-acid--CoA ligase (decanoate) | CoA + ATP + decanoate <-> decanoyl-CoA + AMP + diphosphate | peroxisome | 6.2.1.3 | - | -
fatty-acid--CoA ligase (dodecanoate) | CoA + ATP + laurate <-> lauroyl-CoA + AMP + diphosphate | peroxisome | 6.2.1.3 | - | -
fatty-acid--CoA ligase (hexadecanoate) | CoA + ATP + palmitate <-> palmitoyl-CoA + AMP + diphosphate | peroxisome | 6.2.1.3 | - | -
fatty-acid--CoA ligase (octanoate) | CoA + ATP + octanoate <-> octanoyl-CoA + AMP + diphosphate | peroxisome | 6.2.1.3 | - | -
fatty-acid--CoA ligase (tetradecanoate) | CoA + ATP + myristate <-> myristoyl-CoA + AMP + diphosphate | peroxisome | 6.2.1.3 | - | -
elongase I (3-oxotetradecanoyl-CoA) | H+ + lauroyl-CoA + malonyl-CoA -> CoA + CO2 + 3-oxotetradecanoyl-CoA | endoplasmic reticulum membrane | 2.3.1.199 | - | -
B-ketoacyl-CoA reductase ((S)-3-hydroxytetradecanoyl-CoA) | H+ + 3-oxotetradecanoyl-CoA + NADPH -> NADP(+) + (S)-3-hydroxytetradecanoyl-CoA | endoplasmic reticulum membrane | 1.1.1.330 | - | -
B-hydroxyacyl-CoA dehydratase (trans-tetradec-2-enoyl-CoA) | (S)-3-hydroxytetradecanoyl-CoA <-> H2O + trans-tetradec-2-enoyl-CoA | endoplasmic reticulum membrane | 4.2.1.74 | - | -
trans-2-enoyl-CoA reductase (n-C14:0CoA) | H+ + NADPH + trans-tetradec-2-enoyl-CoA -> myristoyl-CoA + NADP(+) | endoplasmic reticulum membrane | 1.3.1.93 | - | -
elongase I (3-oxopalmitoyl-CoA) | H+ + malonyl-CoA + myristoyl-CoA -> CoA + CO2 + 3-oxopalmitoyl-CoA | endoplasmic reticulum membrane | 2.3.1.199 | - | -
B-ketoacyl-CoA reductase ((S)-3-hydroxypalmitoyl-CoA) | H+ + 3-oxopalmitoyl-CoA + NADPH -> NADP(+) + (S)-3-hydroxypalmitoyl-CoA | endoplasmic reticulum membrane | 1.1.1.330 | - | -
B-hydroxyacyl-CoA dehydratase (trans-hexadec-2-enoyl-CoA) | (S)-3-hydroxypalmitoyl-CoA <-> H2O + trans-hexadec-2-enoyl-CoA | endoplasmic reticulum membrane | 4.2.1.74 | - | -
trans-2-enoyl-CoA reductase (n-C16:0CoA) | H+ + NADPH + trans-hexadec-2-enoyl-CoA -> palmitoyl-CoA + NADP(+) | endoplasmic reticulum membrane | 1.3.1.93 | - | -
elongase II (3-oxooctadecanoyl-CoA) | H+ + malonyl-CoA + palmitoyl-CoA -> CoA + CO2 + 3-oxooctadecanoyl-CoA | endoplasmic reticulum membrane | 2.3.1.199 | - | -
B-ketoacyl-CoA reductase (3-hydroxyoctadecanoyl-CoA) | H+ + 3-oxooctadecanoyl-CoA + NADPH -> NADP(+) + 3-hydroxyoctadecanoyl-CoA | endoplasmic reticulum membrane | 1.1.1.330 | - | -
B-hydroxyacyl-CoA dehydratase (trans-octadec-2-enoyl-CoA) | 3-hydroxyoctadecanoyl-CoA <-> H2O + trans-octadec-2-enoyl-CoA | endoplasmic reticulum membrane | 4.2.1.74 | - | -
trans-2-enoyl-CoA reductase (n-C18:0CoA) | H+ + NADPH + trans-octadec-2-enoyl-CoA -> stearoyl-CoA + NADP(+) | endoplasmic reticulum membrane | 1.3.1.93 | - | -
elongase II or III (3-oxoicosanoyl-CoA) | H+ + malonyl-CoA + stearoyl-CoA -> CoA + CO2 + 3-oxoicosanoyl-CoA | endoplasmic reticulum membrane | 2.3.1.199 | - | -
B-ketoacyl-CoA reductase (3-hydroxyicosanoyl-CoA) | H+ + 3-oxoicosanoyl-CoA + NADPH -> NADP(+) + 3-hydroxyicosanoyl-CoA | endoplasmic reticulum membrane | 1.1.1.330 | - | -
B-hydroxyacyl-CoA dehydratase (trans-icos-2-enoyl-CoA) | 3-hydroxyicosanoyl-CoA <-> H2O + trans-icos-2-enoyl-CoA | endoplasmic reticulum membrane | 4.2.1.74 | - | -
trans-2-enoyl-CoA reductase (n-C20:0CoA) | H+ + NADPH + trans-icos-2-enoyl-CoA -> icosanoyl-CoA + NADP(+) | endoplasmic reticulum membrane | 1.3.1.93 | - | -
elongase II or III (3-oxodocosanoyl-CoA) | H+ + malonyl-CoA + icosanoyl-CoA -> CoA + CO2 + 3-oxodocosanoyl-CoA | endoplasmic reticulum membrane | 2.3.1.199 | - | -
B-ketoacyl-CoA reductase (3-hydroxydocosanoyl-CoA) | H+ + 3-oxodocosanoyl-CoA + NADPH -> NADP(+) + 3-hydroxydocosanoyl-CoA | endoplasmic reticulum membrane | 1.1.1.330 | - | -
B-hydroxyacyl-CoA dehydratase (trans-docos-2-enoyl-CoA) | 3-hydroxydocosanoyl-CoA <-> H2O + trans-docos-2-enoyl-CoA | endoplasmic reticulum membrane | 4.2.1.74 | - | -
trans-2-enoyl-CoA reductase (n-C22:0CoA) | H+ + NADPH + trans-docos-2-enoyl-CoA -> docosanoyl-CoA + NADP(+) | endoplasmic reticulum membrane | 1.3.1.93 | - | -
elongase II or III (3-oxotetracosanoyl-CoA) | H+ + malonyl-CoA + docosanoyl-CoA -> CoA + CO2 + 3-oxotetracosanoyl-CoA | endoplasmic reticulum membrane | 2.3.1.199 | - | -
B-ketoacyl-CoA reductase (3-hydroxytetracosanoyl-CoA) | H+ + 3-oxotetracosanoyl-CoA + NADPH -> NADP(+) + 3-hydroxytetracosanoyl-CoA | endoplasmic reticulum membrane | 1.1.1.330 | - | -
B-hydroxyacyl-CoA dehydratase (trans-tetracos-2-enoyl-CoA) | 3-hydroxytetracosanoyl-CoA <-> H2O + trans-tetracos-2-enoyl-CoA | endoplasmic reticulum membrane | 4.2.1.74 | - | -
trans-2-enoyl-CoA reductase (n-C24:0CoA) | H+ + NADPH + trans-tetracos-2-enoyl-CoA -> tetracosanoyl-CoA + NADP(+) | endoplasmic reticulum membrane | 1.3.1.93 | - | -
elongase III (3-oxohexacosanoyl-CoA) | H+ + malonyl-CoA + tetracosanoyl-CoA -> CoA + CO2 + 3-oxohexacosanoyl-CoA | endoplasmic reticulum membrane | 2.3.1.199 | - | -
B-ketoacyl-CoA reductase ((S)-3-hydroxyhexacosanoyl-CoA) | H+ + 3-oxohexacosanoyl-CoA + NADPH -> NADP(+) + (S)-3-hydroxyhexacosanoyl-CoA | endoplasmic reticulum membrane | 1.1.1.330 | - | -
B-hydroxyacyl-CoA dehydratase (trans-hexacos-2-enoyl-CoA) | (S)-3-hydroxyhexacosanoyl-CoA <-> H2O + trans-hexacos-2-enoyl-CoA | endoplasmic reticulum membrane | 4.2.1.74 | - | -
trans-2-enoyl-CoA reductase (n-C26:0CoA) | H+ + NADPH + trans-hexacos-2-enoyl-CoA -> NADP(+) + hexacosanoyl-CoA | endoplasmic reticulum membrane | 1.3.1.93 | - | -
oleoyl-CoA desaturase (n-C18:1CoA - n-C18:2CoA), ER membrane | oleoyl-CoA + H+ + oxygen + NADH -> 2 H2O + NAD + linoleoyl-CoA | endoplasmic reticulum membrane | 1.14.19.1 | - | -